lactis_Fisetin (AndrasHartmann/OptPipe): Folate Metabolism
Organism: Lactococcus lactis
20 reactions and 15 genes.

reaction | equation | compartment | EC | gene rule | PMID
ADCS: 4 amino 4 deoxychorismate synthase | Chorismate + L_Glutamine -> 4 amino 4 deoxychorismate + L_Glutamate | cytoplasm | 2.6.1.85 | llmg_1153 and llmg_1154 | -
ADCL: 4 aminobenzoate synthase | 4 amino 4 deoxychorismate -> 4_Aminobenzoate + H + Pyruvate | cytoplasm | 4.1.3.38 | llmg_1153 and llmg_1154 | -
DHPS3: dihydropteroate synthase | 2 Amino 4 hydroxy 6 hydroxymethyl 7 8 dihydropteridine diphosphate + 4_Aminobenzoate -> Dihydropteroate + Diphosphate | cytoplasm | - | llmg_1336 | -
DHFS: dihydrofolate synthase | ATP + Dihydropteroate + L_Glutamate -> ADP + 7 8 Dihydrofolate + H + Phosphate | cytoplasm | 6.3.2.12, 6.3.2.17 | llmg_1334 | -
DHFOR2: dihydrofolate reductase | 7 8 Dihydrofolate + NADP+ <-> Folate + Nicotinamide adenine dinucleotide phosphate reduced | cytoplasm | - | llmg_1342 | -
DHFR: dihydrofolate reductase | 7 8 Dihydrofolate + H + Nicotinamide adenine dinucleotide phosphate reduced <-> NADP+ + 5 6 7 8 Tetrahydrofolate | cytoplasm | 1.5.1.3 | llmg_1342 | -
AICART: phosphoribosylaminoimidazolecarboxamide formyltransferase | 10_Formyltetrahydrofolate + 5 Amino 1 5 Phospho D ribosyl imidazole 4 carboxamide <-> 5 Formamido 1 5 phospho D ribosyl imidazole 4 carboxamide + 5 6 7 8 Tetrahydrofolate | cytoplasm | 2.1.2.3 | llmg_0994 | -
FTHFL: formate tetrahydrofolate ligase | ATP + Formate + 5 6 7 8 Tetrahydrofolate -> 10_Formyltetrahydrofolate + ADP + Phosphate | cytoplasm | - | llmg_1595 | -
FMETTRS: Methionyl tRNA formyltransferase | 10_Formyltetrahydrofolate + L Methionyl tRNA Met -> N Formylmethionyl tRNA + 5 6 7 8 Tetrahydrofolate | cytoplasm | 2.1.2.9 | llmg_2147 | -
GARFT: phosphoribosylglycinamide formyltransferase | 10_Formyltetrahydrofolate + N1 5 Phospho D ribosyl glycinamide <-> N2 Formyl N1 5 phospho D ribosyl glycinamide + H + 5 6 7 8 Tetrahydrofolate | cytoplasm | 2.1.2.2 | llmg_0988 | -
GHMT: glycine hydroxymethyltransferase | L_Serine + 5 6 7 8 Tetrahydrofolate <-> Glycine + H2O + 5 10 Methylenetetrahydrofolate | cytoplasm | - | llmg_0563 | -
METFR: methylenetetrahydrofolate reductase NADPH2 | 5_Methyltetrahydrofolate + NADP+ <-> 2 H + 5 10 Methylenetetrahydrofolate + Nicotinamide adenine dinucleotide phosphate reduced | cytoplasm | - | llmg_1226 | -
MTHFD: methylenetetrahydrofolate dehydrogenase NADP | 5 10 Methylenetetrahydrofolate + NADP+ <-> 5 10 Methenyltetrahydrofolate + Nicotinamide adenine dinucleotide phosphate reduced | cytoplasm | 1.5.1.5 | llmg_1693 | -
MTHFC: methenyltetrahydrofolate cyclohydrolase | H2O + 5 10 Methenyltetrahydrofolate <-> 10_Formyltetrahydrofolate + H | cytoplasm | 1.5.1.15, 3.5.4.9 | llmg_1693 | -
THFGLUS: TetrahydrofolateL glutamate gamma ligase ADP forming | ATP + L_Glutamate + 5 6 7 8 Tetrahydrofolate <-> ADP + H + Phosphate + Tetrahydrofolyl Glu 2 | cytoplasm | 6.3.2.17 | llmg_1334 | -
FTHFCL: 5 formyltetrahydrofolate cyclo ligase | 5_Formyltetrahydrofolate + ATP -> ADP + 5 10 Methenyltetrahydrofolate + Phosphate | cytoplasm | 6.3.3.2 | llmg_0181 | -
GTPCI: GTP cyclohydrolase I | GTP + H2O -> 2 Amino 4 hydroxy 6 erythro 1 2 3 trihydroxypropyl dihydropteridine triphosphate + Formate + H | cytoplasm | 3.5.4.16 | llmg_1337 | -
unkFol: unk 49 | 2 Amino 4 hydroxy 6 erythro 1 2 3 trihydroxypropyl dihydropteridine triphosphate + 2 H2O -> 2 Amino 4 hydroxy 6 D erythro 1 2 3 trihydroxypropyl 7 8 dihydropteridine + H + Phosphate + Diphosphate | cytoplasm | - | - | -
DHNPA: dihydroneopterin aldolase | 2 Amino 4 hydroxy 6 D erythro 1 2 3 trihydroxypropyl 7 8 dihydropteridine -> 2 Amino 4 hydroxy 6 hydroxymethyl 7 8 dihydropteridine + Glycolaldehyde | cytoplasm | - | llmg_1338 | -
HPPK: 2 amino 4 hydroxy 6 hydroxymethyldihydropteridine diphosphokinase | 2 Amino 4 hydroxy 6 hydroxymethyl 7 8 dihydropteridine + ATP -> 2 Amino 4 hydroxy 6 hydroxymethyl 7 8 dihydropteridine diphosphate + AMP + H | cytoplasm | - | llmg_1337 | -

Genes: llmg_1153, llmg_1154, llmg_0994, llmg_1342, llmg_1334, llmg_1338, llmg_1336, llmg_2147, llmg_0181, llmg_1595, llmg_0988, llmg_0563, llmg_1337, llmg_1226, llmg_1693